Alanine and Aspartate Metabolism in Escherichia coli str. K-12 substr. MG1655
Subsystem of 1505 (RamanLab/minRerouting), a genome-scale metabolic model of Escherichia coli str. K-12 substr. MG1655. It holds 9 reactions and 13 genes.

- L-Alanine <=> D-Alanine in the cytosol. Alanine racemase (EC 5.1.1.1), encoded by dadX [b1190] or alr [b4053].
- H2O + D-Alanine + FAD => FADH2 + Ammonium + Pyruvate in the cytosol. D-Amino acid dehydrogenase (EC 1.4.99.1), encoded by dadA [b1189].
- 2-Oxoglutarate + L-Alanine <=> L-Glutamate + Pyruvate in the cytosol. L-alanine transaminase (EC 2.6.1.2), encoded by alaA [b2290] or alaC [b2379].
- 2-Oxoglutarate + L-Aspartate <=> L-Glutamate + Oxaloacetate in the cytosol. Aspartate transaminase (EC 2.6.1.1), encoded by aspC [b0928] or tyrB [b4054].
- H2O + L-Asparagine => Ammonium + L-Aspartate in the periplasm. L-asparaginase (EC 3.5.1.1, 3.5.1.38, 3.5.5.4), encoded by ansB [b2957].
- L-Aspartate => Ammonium + Fumarate in the cytosol. L-aspartase (EC 4.3.1.1), encoded by aspA [b4139].
- H2O + L-Asparagine => L-Aspartate + Ammonium in the cytosol. L-asparaginase (EC 3.5.1.1, 3.5.1.38, 3.5.5.4), encoded by ansA [b1767] or iaaA [b0828].
- L-Aspartate + Ammonium + ATP => H+ + Diphosphate + L-Asparagine + AMP in the cytosol. Asparagine synthetase (EC 6.3.1.1, 6.3.5.4), encoded by asnA [b3744] or asnB [b0674].
- L-Aspartate + ATP + L-Glutamine + H2O => H+ + Diphosphate + L-Glutamate + L-Asparagine + AMP in the cytosol. Asparagine synthase (glutamine-hydrolysing) (EC 6.3.5.4), encoded by asnB [b0674].